One subsystem of ecModel_batch (SysBioChalmers/EnzymeConstrained_humanModels), a genome-scale metabolic model of Homo sapiens: 1025 reactions and 57 genes (part 6 of 7).

reaction | equation | compartment | EC | gene rule | PMID
Peroxisomal Acyl Coenzyme A Thioesterase (No1) | H2O [peroxisome] + Pristanoyl Coenzyme A [peroxisome] + 8.4175e-07 prot_P49753 [extracellular] => CoA [peroxisome] + H+ [peroxisome] + pristanic acid [peroxisome] | several | - | ACOT2 | -
Long-Chain-Fatty-Acid- Coenzyme A Ligase (arm) | ATP + CoA + pristanic acid => pmet_RE3074X | peroxisome | - | ACSL4 or ACSL3 or ACSL1 or ACSL5 | -
Long-Chain-Fatty-Acid- Coenzyme A Ligase (No1) | 0.0095785 prot_O60488 [extracellular] + pmet_RE3074X [peroxisome] => (2S)-pristanoyl-CoA [peroxisome] + AMP [peroxisome] + PPi [peroxisome] | several | - | ACSL4 | -
Long-Chain-Fatty-Acid- Coenzyme A Ligase (reversible) (arm) | (2S)-pristanoyl-CoA + AMP + PPi => pmet_RE3074X_REV | peroxisome | - | ACSL4 or ACSL3 or ACSL1 or ACSL5 | -
Long-Chain-Fatty-Acid- Coenzyme A Ligase (reversible) (No1) | 0.00023148 prot_O60488 [extracellular] + pmet_RE3074X_REV [peroxisome] => ATP [peroxisome] + CoA [peroxisome] + pristanic acid [peroxisome] | several | - | ACSL4 | -
Long-Chain-Fatty-Acid- Coenzyme A Ligase (reversible) (No2) | 0.00023148 prot_O95573 [extracellular] + pmet_RE3074X_REV [peroxisome] => ATP [peroxisome] + CoA [peroxisome] + pristanic acid [peroxisome] | several | - | ACSL3 | -
Long-Chain-Fatty-Acid- Coenzyme A Ligase (reversible) (No3) | 0.00023148 prot_P33121 [extracellular] + pmet_RE3074X_REV [peroxisome] => ATP [peroxisome] + CoA [peroxisome] + pristanic acid [peroxisome] | several | - | ACSL1 | -
Long-Chain-Fatty-Acid- Coenzyme A Ligase (reversible) (No4) | 0.00023148 prot_Q9ULC5 [extracellular] + pmet_RE3074X_REV [peroxisome] => ATP [peroxisome] + CoA [peroxisome] + pristanic acid [peroxisome] | several | - | ACSL5 | -
Long-Chain-Fatty-Acid- Coenzyme A Ligase (No2) | 0.0095785 prot_O95573 [extracellular] + pmet_RE3074X [peroxisome] => (2S)-pristanoyl-CoA [peroxisome] + AMP [peroxisome] + PPi [peroxisome] | several | - | ACSL3 | -
Long-Chain-Fatty-Acid- Coenzyme A Ligase (No3) | 0.0095785 prot_P33121 [extracellular] + pmet_RE3074X [peroxisome] => (2S)-pristanoyl-CoA [peroxisome] + AMP [peroxisome] + PPi [peroxisome] | several | - | ACSL1 | -
Long-Chain-Fatty-Acid- Coenzyme A Ligase (No4) | 0.0095785 prot_Q9ULC5 [extracellular] + pmet_RE3074X [peroxisome] => (2S)-pristanoyl-CoA [peroxisome] + AMP [peroxisome] + PPi [peroxisome] | several | - | ACSL5 | -
Peroxisomal Acyl Coenzyme A Thioesterase (No1) | H2O [peroxisome] + phytanoyl-CoA [peroxisome] + 8.4175e-07 prot_P49753 [extracellular] => CoA [peroxisome] + H+ [peroxisome] + Phytanate [peroxisome] | several | - | ACOT2 | -
Long-Chain-Fatty-Acid---Coa Ligase (arm) | ATP + CoA + palmitolate => pmet_r1251 | endoplasmic reticulum | - | ACSL4 or ACSL3 or ACSL1 or ACSL5 | -
Long-Chain-Fatty-Acid---Coa Ligase (No1) | 0.0095785 prot_O60488 [extracellular] + pmet_r1251 [endoplasmic reticulum] => AMP [endoplasmic reticulum] + PPi [endoplasmic reticulum] + (2E)-hexadecenoyl-CoA [endoplasmic reticulum] | several | - | ACSL4 | -
Long-Chain-Fatty-Acid---Coa Ligase (No2) | 0.0095785 prot_O95573 [extracellular] + pmet_r1251 [endoplasmic reticulum] => AMP [endoplasmic reticulum] + PPi [endoplasmic reticulum] + (2E)-hexadecenoyl-CoA [endoplasmic reticulum] | several | - | ACSL3 | -
Long-Chain-Fatty-Acid---Coa Ligase (No3) | 0.0095785 prot_P33121 [extracellular] + pmet_r1251 [endoplasmic reticulum] => AMP [endoplasmic reticulum] + PPi [endoplasmic reticulum] + (2E)-hexadecenoyl-CoA [endoplasmic reticulum] | several | - | ACSL1 | -
Long-Chain-Fatty-Acid---Coa Ligase (No4) | 0.0095785 prot_Q9ULC5 [extracellular] + pmet_r1251 [endoplasmic reticulum] => AMP [endoplasmic reticulum] + PPi [endoplasmic reticulum] + (2E)-hexadecenoyl-CoA [endoplasmic reticulum] | several | - | ACSL5 | -
Long-Chain-Fatty-Acid---Coa Ligase (arm) | ATP + CoA + palmitolate => pmet_r1252 | cytosol | - | ACSL4 or ACSL3 or ACSL1 or ACSL5 | -
Long-Chain-Fatty-Acid---Coa Ligase (No1) | 0.0095785 prot_O60488 [extracellular] + pmet_r1252 [cytosol] => AMP [cytosol] + PPi [cytosol] + (2E)-hexadecenoyl-CoA [cytosol] | several | - | ACSL4 | -
Long-Chain-Fatty-Acid---Coa Ligase (No2) | 0.0095785 prot_O95573 [extracellular] + pmet_r1252 [cytosol] => AMP [cytosol] + PPi [cytosol] + (2E)-hexadecenoyl-CoA [cytosol] | several | - | ACSL3 | -
Long-Chain-Fatty-Acid---Coa Ligase (No3) | 0.0095785 prot_P33121 [extracellular] + pmet_r1252 [cytosol] => AMP [cytosol] + PPi [cytosol] + (2E)-hexadecenoyl-CoA [cytosol] | several | - | ACSL1 | -
Long-Chain-Fatty-Acid---Coa Ligase (No4) | 0.0095785 prot_Q9ULC5 [extracellular] + pmet_r1252 [cytosol] => AMP [cytosol] + PPi [cytosol] + (2E)-hexadecenoyl-CoA [cytosol] | several | - | ACSL5 | -
Long-Chain-Fatty-Acid---Coa Ligase (arm) | ATP + CoA + 8 H+ + stearidonic acid => pmet_r1253 | endoplasmic reticulum | - | ACSL4 or ACSL3 or ACSL1 or ACSL5 | -
Long-Chain-Fatty-Acid---Coa Ligase (No1) | 0.0095785 prot_O60488 [extracellular] + pmet_r1253 [endoplasmic reticulum] => AMP [endoplasmic reticulum] + PPi [endoplasmic reticulum] + stearoyl-CoA [endoplasmic reticulum] | several | - | ACSL4 | -
Long-Chain-Fatty-Acid---Coa Ligase (No2) | 0.0095785 prot_O95573 [extracellular] + pmet_r1253 [endoplasmic reticulum] => AMP [endoplasmic reticulum] + PPi [endoplasmic reticulum] + stearoyl-CoA [endoplasmic reticulum] | several | - | ACSL3 | -
Long-Chain-Fatty-Acid---Coa Ligase (No3) | 0.0095785 prot_P33121 [extracellular] + pmet_r1253 [endoplasmic reticulum] => AMP [endoplasmic reticulum] + PPi [endoplasmic reticulum] + stearoyl-CoA [endoplasmic reticulum] | several | - | ACSL1 | -
Long-Chain-Fatty-Acid---Coa Ligase (No4) | 0.0095785 prot_Q9ULC5 [extracellular] + pmet_r1253 [endoplasmic reticulum] => AMP [endoplasmic reticulum] + PPi [endoplasmic reticulum] + stearoyl-CoA [endoplasmic reticulum] | several | - | ACSL5 | -
Long-Chain-Fatty-Acid---Coa Ligase (arm) | ATP + CoA + linolenate => pmet_r1259 | endoplasmic reticulum | - | ACSL4 or ACSL3 or ACSL1 or ACSL5 | -
Long-Chain-Fatty-Acid---Coa Ligase (No1) | 0.0095785 prot_O60488 [extracellular] + pmet_r1259 [endoplasmic reticulum] => AMP [endoplasmic reticulum] + gamma-linolenoyl-CoA [endoplasmic reticulum] + PPi [endoplasmic reticulum] | several | - | ACSL4 | -
Long-Chain-Fatty-Acid---Coa Ligase (No2) | 0.0095785 prot_O95573 [extracellular] + pmet_r1259 [endoplasmic reticulum] => AMP [endoplasmic reticulum] + gamma-linolenoyl-CoA [endoplasmic reticulum] + PPi [endoplasmic reticulum] | several | - | ACSL3 | -
Long-Chain-Fatty-Acid---Coa Ligase (No3) | 0.0095785 prot_P33121 [extracellular] + pmet_r1259 [endoplasmic reticulum] => AMP [endoplasmic reticulum] + gamma-linolenoyl-CoA [endoplasmic reticulum] + PPi [endoplasmic reticulum] | several | - | ACSL1 | -
Long-Chain-Fatty-Acid---Coa Ligase (No4) | 0.0095785 prot_Q9ULC5 [extracellular] + pmet_r1259 [endoplasmic reticulum] => AMP [endoplasmic reticulum] + gamma-linolenoyl-CoA [endoplasmic reticulum] + PPi [endoplasmic reticulum] | several | - | ACSL5 | -
Long-Chain-Acyl Coenzyme A Dehydrogenase (arm) | 3-oxooleoyl-CoA + CoA => pmet_r1481 | mitochondria | - | (HADHB and ACAA2) or (ACAA1 and HADHB) | -
Long-Chain-Acyl Coenzyme A Dehydrogenase (No1) | 1.8769e-05 prot_P42765 [extracellular] + 1.8769e-05 prot_P55084 [extracellular] + pmet_r1481 [mitochondria] => acetyl-CoA [mitochondria] + palmitoleoyl-CoA [mitochondria] | several | - | HADHB and ACAA2 | -
Long-Chain-Acyl Coenzyme A Dehydrogenase (No2) | 1.8769e-05 prot_P55084 [extracellular] + 1.8769e-05 prot_P09110 [extracellular] + pmet_r1481 [mitochondria] => acetyl-CoA [mitochondria] + palmitoleoyl-CoA [mitochondria] | several | - | ACAA1 and HADHB | -
Long-Chain-Fatty-Acid- Coenzyme A Ligase (arm) | ATP + CoA + palmitolate => pmet_RE2912M | mitochondria | - | ACSL4 or ACSL3 or ACSL1 or ACSL5 | -
Long-Chain-Fatty-Acid- Coenzyme A Ligase (No1) | 0.0095785 prot_O60488 [extracellular] + pmet_RE2912M [mitochondria] => AMP [mitochondria] + palmitoleoyl-CoA [mitochondria] + PPi [mitochondria] | several | - | ACSL4 | -
Long-Chain-Fatty-Acid- Coenzyme A Ligase (No2) | 0.0095785 prot_O95573 [extracellular] + pmet_RE2912M [mitochondria] => AMP [mitochondria] + palmitoleoyl-CoA [mitochondria] + PPi [mitochondria] | several | - | ACSL3 | -
Long-Chain-Fatty-Acid- Coenzyme A Ligase (No3) | 0.0095785 prot_P33121 [extracellular] + pmet_RE2912M [mitochondria] => AMP [mitochondria] + palmitoleoyl-CoA [mitochondria] + PPi [mitochondria] | several | - | ACSL1 | -
Long-Chain-Fatty-Acid- Coenzyme A Ligase (No4) | 0.0095785 prot_Q9ULC5 [extracellular] + pmet_RE2912M [mitochondria] => AMP [mitochondria] + palmitoleoyl-CoA [mitochondria] + PPi [mitochondria] | several | - | ACSL5 | -
Acyl Coenzyme A Oxidase (No1) | cis,cis-myristo-5,8-dienoyl-CoA [mitochondria] + O2 [mitochondria] + 12.8601 prot_Q15067 [extracellular] => H2O2 [mitochondria] + trans-2-cis,cis-5,8-tetradecatrienoyl-CoA [mitochondria] | several | - | ACOX1 | -
RE3110R (arm) | (6Z,9Z,12Z,15Z)-octadecatetraenoyl-CoA + H+ + malonyl-CoA => pmet_RE3110R | endoplasmic reticulum | - | ELOVL5 or ELOVL1 or ELOVL6 | -
RE3110R (No1) | 0.00010288 prot_Q9NYP7 [extracellular] + pmet_RE3110R [endoplasmic reticulum] => CO2 [endoplasmic reticulum] + CoA [endoplasmic reticulum] + 3-keto-eicosa-8,11,14,17-all-cis-tetraenoyl-CoA [endoplasmic reticulum] | several | - | ELOVL5 | -
RE3112R (No1) | H+ [endoplasmic reticulum] + NADPH [endoplasmic reticulum] + 3-keto-eicosa-8,11,14,17-all-cis-tetraenoyl-CoA [endoplasmic reticulum] + 3.8052e-06 prot_Q9BW60 [extracellular] => NADP+ [endoplasmic reticulum] + 3(S)-hydroxy-all-cis-8,11,14,17-eicosatetraenoyl-CoA [endoplasmic reticulum] | several | - | ELOVL1 | -
RE3113R (No1) | 3(S)-hydroxy-all-cis-8,11,14,17-eicosatetraenoyl-CoA [endoplasmic reticulum] + 1.4172e-07 prot_Q9BW60 [extracellular] => H2O [endoplasmic reticulum] + eicosa-(2E,8Z,11Z,14Z,17Z)-pentaenoyl-CoA [endoplasmic reticulum] | several | - | ELOVL1 | -
RE3106R (No1) | H+ [endoplasmic reticulum] + NADPH [endoplasmic reticulum] + eicosa-(2E,8Z,11Z,14Z,17Z)-pentaenoyl-CoA [endoplasmic reticulum] + 3.8052e-06 prot_Q9BW60 [extracellular] => (8Z,11Z,14Z,17Z)-eicosatetraenoyl-CoA [endoplasmic reticulum] + NADP+ [endoplasmic reticulum] | several | - | ELOVL1 | -
RE3170R (arm) | (8Z,11Z,14Z,17Z)-eicosatetraenoyl-CoA + H+ + malonyl-CoA => pmet_RE3170R | endoplasmic reticulum | - | ELOVL5 or ELOVL1 or ELOVL6 | -
RE3170R (No1) | 0.00010288 prot_Q9NYP7 [extracellular] + pmet_RE3170R [endoplasmic reticulum] => CO2 [endoplasmic reticulum] + CoA [endoplasmic reticulum] + 3-oxo-docosa-10,13,16,19-all-cis-tetraenoyl-CoA [endoplasmic reticulum] | several | - | ELOVL5 | -
RE3171R (No1) | H+ [endoplasmic reticulum] + NADPH [endoplasmic reticulum] + 3-oxo-docosa-10,13,16,19-all-cis-tetraenoyl-CoA [endoplasmic reticulum] + 3.8052e-06 prot_Q9BW60 [extracellular] => NADP+ [endoplasmic reticulum] + 3(S)-hydroxy-docosa-10,13,16,19-all-cis-tetraenoyl-CoA [endoplasmic reticulum] | several | - | ELOVL1 | -
RE3172R (No1) | 3(S)-hydroxy-docosa-10,13,16,19-all-cis-tetraenoyl-CoA [endoplasmic reticulum] + 1.4172e-07 prot_Q9BW60 [extracellular] => H2O [endoplasmic reticulum] + trans,cis,cis,cis,cis-2,10,13,16,19-docosapentaenoyl-CoA [endoplasmic reticulum] | several | - | ELOVL1 | -
RE3169R (No1) | H+ [endoplasmic reticulum] + NADPH [endoplasmic reticulum] + trans,cis,cis,cis,cis-2,10,13,16,19-docosapentaenoyl-CoA [endoplasmic reticulum] + 3.8052e-06 prot_Q9BW60 [extracellular] => 10,13,16,19-docosatetraenoyl-CoA [endoplasmic reticulum] + NADP+ [endoplasmic reticulum] | several | - | ELOVL1 | -
RE3174R (arm) | 10,13,16,19-docosatetraenoyl-CoA + H+ + malonyl-CoA => pmet_RE3174R | endoplasmic reticulum | - | ELOVL5 or ELOVL1 or ELOVL6 | -
RE3174R (No1) | 0.00010288 prot_Q9NYP7 [extracellular] + pmet_RE3174R [endoplasmic reticulum] => CO2 [endoplasmic reticulum] + CoA [endoplasmic reticulum] + 3-oxo-tetracosa-12,15,18,21-all-cis-tetraenoyl-CoA [endoplasmic reticulum] | several | - | ELOVL5 | -
RE3175R (No1) | H+ [endoplasmic reticulum] + NADPH [endoplasmic reticulum] + 3-oxo-tetracosa-12,15,18,21-all-cis-tetraenoyl-CoA [endoplasmic reticulum] + 3.8052e-06 prot_Q9BW60 [extracellular] => NADP+ [endoplasmic reticulum] + 3(S)-hydroxy-tetracosa-12,15,18,21-all-cis-tetraenoyl-CoA [endoplasmic reticulum] | several | - | ELOVL1 | -
RE3176R (No1) | 3(S)-hydroxy-tetracosa-12,15,18,21-all-cis-tetraenoyl-CoA [endoplasmic reticulum] + 1.4172e-07 prot_Q9BW60 [extracellular] => H2O [endoplasmic reticulum] + trans,cis,cis,cis,cis-2,12,15,18,21-tetracosapentaenoyl-CoA [endoplasmic reticulum] | several | - | ELOVL1 | -
RE3173R (No1) | H+ [endoplasmic reticulum] + NADPH [endoplasmic reticulum] + trans,cis,cis,cis,cis-2,12,15,18,21-tetracosapentaenoyl-CoA [endoplasmic reticulum] + 3.8052e-06 prot_Q9BW60 [extracellular] => 12,15,18,21-tetracosatetraenoyl-CoA [endoplasmic reticulum] + NADP+ [endoplasmic reticulum] | several | - | ELOVL1 | -
RE3173R (reversible) (No1) | 12,15,18,21-tetracosatetraenoyl-CoA [endoplasmic reticulum] + NADP+ [endoplasmic reticulum] + 1.4172e-07 prot_Q9BW60 [extracellular] => H+ [endoplasmic reticulum] + NADPH [endoplasmic reticulum] + trans,cis,cis,cis,cis-2,12,15,18,21-tetracosapentaenoyl-CoA [endoplasmic reticulum] | several | - | ELOVL1 | -
RE3176R (reversible) (No1) | H2O [endoplasmic reticulum] + trans,cis,cis,cis,cis-2,12,15,18,21-tetracosapentaenoyl-CoA [endoplasmic reticulum] + 1.4172e-07 prot_Q9BW60 [extracellular] => 3(S)-hydroxy-tetracosa-12,15,18,21-all-cis-tetraenoyl-CoA [endoplasmic reticulum] | several | - | ELOVL1 | -
RE3175R (reversible) (No1) | NADP+ [endoplasmic reticulum] + 3(S)-hydroxy-tetracosa-12,15,18,21-all-cis-tetraenoyl-CoA [endoplasmic reticulum] + 1.4172e-07 prot_Q9BW60 [extracellular] => H+ [endoplasmic reticulum] + NADPH [endoplasmic reticulum] + 3-oxo-tetracosa-12,15,18,21-all-cis-tetraenoyl-CoA [endoplasmic reticulum] | several | - | ELOVL1 | -
RE3174R (No2) | 0.00010288 prot_Q9BW60 [extracellular] + pmet_RE3174R [endoplasmic reticulum] => CO2 [endoplasmic reticulum] + CoA [endoplasmic reticulum] + 3-oxo-tetracosa-12,15,18,21-all-cis-tetraenoyl-CoA [endoplasmic reticulum] | several | - | ELOVL1 | -
RE3174R (No3) | 0.00010288 prot_Q9H5J4 [extracellular] + pmet_RE3174R [endoplasmic reticulum] => CO2 [endoplasmic reticulum] + CoA [endoplasmic reticulum] + 3-oxo-tetracosa-12,15,18,21-all-cis-tetraenoyl-CoA [endoplasmic reticulum] | several | - | ELOVL6 | -
RE3169R (reversible) (No1) | 10,13,16,19-docosatetraenoyl-CoA [endoplasmic reticulum] + NADP+ [endoplasmic reticulum] + 1.4172e-07 prot_Q9BW60 [extracellular] => H+ [endoplasmic reticulum] + NADPH [endoplasmic reticulum] + trans,cis,cis,cis,cis-2,10,13,16,19-docosapentaenoyl-CoA [endoplasmic reticulum] | several | - | ELOVL1 | -
RE3172R (reversible) (No1) | H2O [endoplasmic reticulum] + trans,cis,cis,cis,cis-2,10,13,16,19-docosapentaenoyl-CoA [endoplasmic reticulum] + 1.4172e-07 prot_Q9BW60 [extracellular] => 3(S)-hydroxy-docosa-10,13,16,19-all-cis-tetraenoyl-CoA [endoplasmic reticulum] | several | - | ELOVL1 | -
RE3171R (reversible) (No1) | NADP+ [endoplasmic reticulum] + 3(S)-hydroxy-docosa-10,13,16,19-all-cis-tetraenoyl-CoA [endoplasmic reticulum] + 1.4172e-07 prot_Q9BW60 [extracellular] => H+ [endoplasmic reticulum] + NADPH [endoplasmic reticulum] + 3-oxo-docosa-10,13,16,19-all-cis-tetraenoyl-CoA [endoplasmic reticulum] | several | - | ELOVL1 | -
RE3170R (No2) | 0.00010288 prot_Q9BW60 [extracellular] + pmet_RE3170R [endoplasmic reticulum] => CO2 [endoplasmic reticulum] + CoA [endoplasmic reticulum] + 3-oxo-docosa-10,13,16,19-all-cis-tetraenoyl-CoA [endoplasmic reticulum] | several | - | ELOVL1 | -
RE3170R (No3) | 0.00010288 prot_Q9H5J4 [extracellular] + pmet_RE3170R [endoplasmic reticulum] => CO2 [endoplasmic reticulum] + CoA [endoplasmic reticulum] + 3-oxo-docosa-10,13,16,19-all-cis-tetraenoyl-CoA [endoplasmic reticulum] | several | - | ELOVL6 | -
RE3106R (reversible) (No1) | (8Z,11Z,14Z,17Z)-eicosatetraenoyl-CoA [endoplasmic reticulum] + NADP+ [endoplasmic reticulum] + 1.4172e-07 prot_Q9BW60 [extracellular] => H+ [endoplasmic reticulum] + NADPH [endoplasmic reticulum] + eicosa-(2E,8Z,11Z,14Z,17Z)-pentaenoyl-CoA [endoplasmic reticulum] | several | - | ELOVL1 | -
RE3113R (reversible) (No1) | H2O [endoplasmic reticulum] + eicosa-(2E,8Z,11Z,14Z,17Z)-pentaenoyl-CoA [endoplasmic reticulum] + 1.4172e-07 prot_Q9BW60 [extracellular] => 3(S)-hydroxy-all-cis-8,11,14,17-eicosatetraenoyl-CoA [endoplasmic reticulum] | several | - | ELOVL1 | -
RE3112R (reversible) (No1) | NADP+ [endoplasmic reticulum] + 3(S)-hydroxy-all-cis-8,11,14,17-eicosatetraenoyl-CoA [endoplasmic reticulum] + 1.4172e-07 prot_Q9BW60 [extracellular] => H+ [endoplasmic reticulum] + NADPH [endoplasmic reticulum] + 3-keto-eicosa-8,11,14,17-all-cis-tetraenoyl-CoA [endoplasmic reticulum] | several | - | ELOVL1 | -
RE3110R (No2) | 0.00010288 prot_Q9BW60 [extracellular] + pmet_RE3110R [endoplasmic reticulum] => CO2 [endoplasmic reticulum] + CoA [endoplasmic reticulum] + 3-keto-eicosa-8,11,14,17-all-cis-tetraenoyl-CoA [endoplasmic reticulum] | several | - | ELOVL1 | -
RE3110R (No3) | 0.00010288 prot_Q9H5J4 [extracellular] + pmet_RE3110R [endoplasmic reticulum] => CO2 [endoplasmic reticulum] + CoA [endoplasmic reticulum] + 3-keto-eicosa-8,11,14,17-all-cis-tetraenoyl-CoA [endoplasmic reticulum] | several | - | ELOVL6 | -
RE3120R (arm) | (5Z,8Z,11Z,14Z,17Z)-eicosapentaenoyl-CoA + H+ + malonyl-CoA => pmet_RE3120R | endoplasmic reticulum | - | ELOVL5 or ELOVL1 or ELOVL6 | -
RE3120R (No1) | 0.00010288 prot_Q9NYP7 [extracellular] + pmet_RE3120R [endoplasmic reticulum] => CO2 [endoplasmic reticulum] + CoA [endoplasmic reticulum] + 3-oxo-docosa-7,10,13,16,19-all-cis-pentaenoyl-CoA [endoplasmic reticulum] | several | - | ELOVL5 | -
RE3121R (No1) | H+ [endoplasmic reticulum] + NADPH [endoplasmic reticulum] + 3-oxo-docosa-7,10,13,16,19-all-cis-pentaenoyl-CoA [endoplasmic reticulum] + 3.8052e-06 prot_Q9BW60 [extracellular] => NADP+ [endoplasmic reticulum] + 3(S)-hydroxy-docosa-7,10,13,16,19-all-cis-pentaenoyl-CoA [endoplasmic reticulum] | several | - | ELOVL1 | -
RE3122R (No1) | 3(S)-hydroxy-docosa-7,10,13,16,19-all-cis-pentaenoyl-CoA [endoplasmic reticulum] + 1.4172e-07 prot_Q9BW60 [extracellular] => H2O [endoplasmic reticulum] + 2-trans-7,10,13,16,19-all-cis-docosahexaenoyl-CoA [endoplasmic reticulum] | several | - | ELOVL1 | -
RE3119R (No1) | H+ [endoplasmic reticulum] + NADPH [endoplasmic reticulum] + 2-trans-7,10,13,16,19-all-cis-docosahexaenoyl-CoA [endoplasmic reticulum] + 3.8052e-06 prot_Q9BW60 [extracellular] => (7Z,10Z,13Z,16Z,19Z)-docosapentaenoyl-CoA [endoplasmic reticulum] + NADP+ [endoplasmic reticulum] | several | - | ELOVL1 | -
RE3119R (reversible) (No1) | (7Z,10Z,13Z,16Z,19Z)-docosapentaenoyl-CoA [endoplasmic reticulum] + NADP+ [endoplasmic reticulum] + 1.4172e-07 prot_Q9BW60 [extracellular] => H+ [endoplasmic reticulum] + NADPH [endoplasmic reticulum] + 2-trans-7,10,13,16,19-all-cis-docosahexaenoyl-CoA [endoplasmic reticulum] | several | - | ELOVL1 | -
RE3122R (reversible) (No1) | H2O [endoplasmic reticulum] + 2-trans-7,10,13,16,19-all-cis-docosahexaenoyl-CoA [endoplasmic reticulum] + 1.4172e-07 prot_Q9BW60 [extracellular] => 3(S)-hydroxy-docosa-7,10,13,16,19-all-cis-pentaenoyl-CoA [endoplasmic reticulum] | several | - | ELOVL1 | -
RE3121R (reversible) (No1) | NADP+ [endoplasmic reticulum] + 3(S)-hydroxy-docosa-7,10,13,16,19-all-cis-pentaenoyl-CoA [endoplasmic reticulum] + 1.4172e-07 prot_Q9BW60 [extracellular] => H+ [endoplasmic reticulum] + NADPH [endoplasmic reticulum] + 3-oxo-docosa-7,10,13,16,19-all-cis-pentaenoyl-CoA [endoplasmic reticulum] | several | - | ELOVL1 | -
RE3120R (No2) | 0.00010288 prot_Q9BW60 [extracellular] + pmet_RE3120R [endoplasmic reticulum] => CO2 [endoplasmic reticulum] + CoA [endoplasmic reticulum] + 3-oxo-docosa-7,10,13,16,19-all-cis-pentaenoyl-CoA [endoplasmic reticulum] | several | - | ELOVL1 | -
RE3120R (No3) | 0.00010288 prot_Q9H5J4 [extracellular] + pmet_RE3120R [endoplasmic reticulum] => CO2 [endoplasmic reticulum] + CoA [endoplasmic reticulum] + 3-oxo-docosa-7,10,13,16,19-all-cis-pentaenoyl-CoA [endoplasmic reticulum] | several | - | ELOVL6 | -
RE3161R (arm) | H+ + linoleoyl-CoA + malonyl-CoA => pmet_RE3161R | endoplasmic reticulum | - | ELOVL5 or ELOVL1 or ELOVL6 | -
RE3161R (No1) | 0.00010288 prot_Q9NYP7 [extracellular] + pmet_RE3161R [endoplasmic reticulum] => CO2 [endoplasmic reticulum] + CoA [endoplasmic reticulum] + 3-oxoeicosa-cis,cis-11,14-dienoyl-CoA [endoplasmic reticulum] | several | - | ELOVL5 | -
RE3162R (No1) | H+ [endoplasmic reticulum] + NADPH [endoplasmic reticulum] + 3-oxoeicosa-cis,cis-11,14-dienoyl-CoA [endoplasmic reticulum] + 3.8052e-06 prot_Q9BW60 [extracellular] => NADP+ [endoplasmic reticulum] + (3S)-hydroxy-eicosa-cis,cis-11,14-dienoyl-CoA [endoplasmic reticulum] | several | - | ELOVL1 | -
RE3163R (No1) | (3S)-hydroxy-eicosa-cis,cis-11,14-dienoyl-CoA [endoplasmic reticulum] + 1.4172e-07 prot_Q9BW60 [extracellular] => H2O [endoplasmic reticulum] + trans,cis,cis-2,11,14-eicosatrienoyl-CoA [endoplasmic reticulum] | several | - | ELOVL1 | -
RE3164R (No1) | H+ [endoplasmic reticulum] + NADPH [endoplasmic reticulum] + trans,cis,cis-2,11,14-eicosatrienoyl-CoA [endoplasmic reticulum] + 3.8052e-06 prot_Q9BW60 [extracellular] => (11Z,14Z)-eicosadienoyl-CoA [endoplasmic reticulum] + NADP+ [endoplasmic reticulum] | several | - | ELOVL1 | -
RE3164R (reversible) (No1) | (11Z,14Z)-eicosadienoyl-CoA [endoplasmic reticulum] + NADP+ [endoplasmic reticulum] + 1.4172e-07 prot_Q9BW60 [extracellular] => H+ [endoplasmic reticulum] + NADPH [endoplasmic reticulum] + trans,cis,cis-2,11,14-eicosatrienoyl-CoA [endoplasmic reticulum] | several | - | ELOVL1 | -
RE3163R (reversible) (No1) | H2O [endoplasmic reticulum] + trans,cis,cis-2,11,14-eicosatrienoyl-CoA [endoplasmic reticulum] + 1.4172e-07 prot_Q9BW60 [extracellular] => (3S)-hydroxy-eicosa-cis,cis-11,14-dienoyl-CoA [endoplasmic reticulum] | several | - | ELOVL1 | -
RE3162R (reversible) (No1) | NADP+ [endoplasmic reticulum] + (3S)-hydroxy-eicosa-cis,cis-11,14-dienoyl-CoA [endoplasmic reticulum] + 1.4172e-07 prot_Q9BW60 [extracellular] => H+ [endoplasmic reticulum] + NADPH [endoplasmic reticulum] + 3-oxoeicosa-cis,cis-11,14-dienoyl-CoA [endoplasmic reticulum] | several | - | ELOVL1 | -
RE3161R (No2) | 0.00010288 prot_Q9BW60 [extracellular] + pmet_RE3161R [endoplasmic reticulum] => CO2 [endoplasmic reticulum] + CoA [endoplasmic reticulum] + 3-oxoeicosa-cis,cis-11,14-dienoyl-CoA [endoplasmic reticulum] | several | - | ELOVL1 | -
RE3161R (No3) | 0.00010288 prot_Q9H5J4 [extracellular] + pmet_RE3161R [endoplasmic reticulum] => CO2 [endoplasmic reticulum] + CoA [endoplasmic reticulum] + 3-oxoeicosa-cis,cis-11,14-dienoyl-CoA [endoplasmic reticulum] | several | - | ELOVL6 | -
RE3165R (arm) | dihomo-gamma-linolenoyl-CoA + H+ + malonyl-CoA => pmet_RE3165R | endoplasmic reticulum | - | ELOVL5 or ELOVL1 or ELOVL6 | -
RE3165R (No1) | 0.00010288 prot_Q9NYP7 [extracellular] + pmet_RE3165R [endoplasmic reticulum] => CO2 [endoplasmic reticulum] + CoA [endoplasmic reticulum] + 3-oxo-docosa-cis,cis,cis-10,13,16-trienoyl-CoA [endoplasmic reticulum] | several | - | ELOVL5 | -
RE3166R (No1) | H+ [endoplasmic reticulum] + NADPH [endoplasmic reticulum] + 3-oxo-docosa-cis,cis,cis-10,13,16-trienoyl-CoA [endoplasmic reticulum] + 3.8052e-06 prot_Q9BW60 [extracellular] => NADP+ [endoplasmic reticulum] + 3(S)-hydroxy-10,13,16-all-cis-docosatrienoyl-CoA [endoplasmic reticulum] | several | - | ELOVL1 | -
RE3167R (No1) | 3(S)-hydroxy-10,13,16-all-cis-docosatrienoyl-CoA [endoplasmic reticulum] + 1.4172e-07 prot_Q9BW60 [extracellular] => H2O [endoplasmic reticulum] + trans,cis,cis,cis-2,10,13,16-docosatetraenoyl-CoA [endoplasmic reticulum] | several | - | ELOVL1 | -
RE3168R (No1) | H+ [endoplasmic reticulum] + NADPH [endoplasmic reticulum] + trans,cis,cis,cis-2,10,13,16-docosatetraenoyl-CoA [endoplasmic reticulum] + 3.8052e-06 prot_Q9BW60 [extracellular] => 10,13,16-docosatrienoyl-CoA [endoplasmic reticulum] + NADP+ [endoplasmic reticulum] | several | - | ELOVL1 | -
RE3168R (reversible) (No1) | 10,13,16-docosatrienoyl-CoA [endoplasmic reticulum] + NADP+ [endoplasmic reticulum] + 1.4172e-07 prot_Q9BW60 [extracellular] => H+ [endoplasmic reticulum] + NADPH [endoplasmic reticulum] + trans,cis,cis,cis-2,10,13,16-docosatetraenoyl-CoA [endoplasmic reticulum] | several | - | ELOVL1 | -
RE3167R (reversible) (No1) | H2O [endoplasmic reticulum] + trans,cis,cis,cis-2,10,13,16-docosatetraenoyl-CoA [endoplasmic reticulum] + 1.4172e-07 prot_Q9BW60 [extracellular] => 3(S)-hydroxy-10,13,16-all-cis-docosatrienoyl-CoA [endoplasmic reticulum] | several | - | ELOVL1 | -
RE3166R (reversible) (No1) | NADP+ [endoplasmic reticulum] + 3(S)-hydroxy-10,13,16-all-cis-docosatrienoyl-CoA [endoplasmic reticulum] + 1.4172e-07 prot_Q9BW60 [extracellular] => H+ [endoplasmic reticulum] + NADPH [endoplasmic reticulum] + 3-oxo-docosa-cis,cis,cis-10,13,16-trienoyl-CoA [endoplasmic reticulum] | several | - | ELOVL1 | -
RE3165R (No2) | 0.00010288 prot_Q9BW60 [extracellular] + pmet_RE3165R [endoplasmic reticulum] => CO2 [endoplasmic reticulum] + CoA [endoplasmic reticulum] + 3-oxo-docosa-cis,cis,cis-10,13,16-trienoyl-CoA [endoplasmic reticulum] | several | - | ELOVL1 | -
RE3165R (No3) | 0.00010288 prot_Q9H5J4 [extracellular] + pmet_RE3165R [endoplasmic reticulum] => CO2 [endoplasmic reticulum] + CoA [endoplasmic reticulum] + 3-oxo-docosa-cis,cis,cis-10,13,16-trienoyl-CoA [endoplasmic reticulum] | several | - | ELOVL6 | -
Absorption Or Uptake of 13-Docosenoic Acid into Cells (arm) | ATP [cytosol] + cis-erucic acid [extracellular] + CoA [cytosol] => pmet_DOCO13EFATP [cytosol] | several | - | SLC27A5 or SLC27A1 or SLC27A3 or SLC27A4 | -
Absorption Or Uptake of 13-Docosenoic Acid into Cells (No1) | 0.00017815 prot_Q9Y2P5 [extracellular] + pmet_DOCO13EFATP [cytosol] => AMP [cytosol] + PPi [cytosol] + 13-Docosenoyl Coenzyme A [cytosol] | several | - | SLC27A5 | -
Absorption Or Uptake of 13-Docosenoic Acid into Cells (No2) | 4.6296e-05 prot_Q6PCB7 [extracellular] + pmet_DOCO13EFATP [cytosol] => AMP [cytosol] + PPi [cytosol] + 13-Docosenoyl Coenzyme A [cytosol] | several | - | SLC27A1 | -
Absorption Or Uptake of 13-Docosenoic Acid into Cells (No3) | 4.6296e-05 prot_Q5K4L6 [extracellular] + pmet_DOCO13EFATP [cytosol] => AMP [cytosol] + PPi [cytosol] + 13-Docosenoyl Coenzyme A [cytosol] | several | - | SLC27A3 | -
Absorption Or Uptake of 13-Docosenoic Acid into Cells (No4) | 4.6296e-05 prot_Q6P1M0 [extracellular] + pmet_DOCO13EFATP [cytosol] => AMP [cytosol] + PPi [cytosol] + 13-Docosenoyl Coenzyme A [cytosol] | several | - | SLC27A4 | -
Fatty Acid Beta Oxidation (C10:1->C8:0), Peroxisomal (No1) | (2E)-decenoyl-CoA [peroxisome] + CoA [peroxisome] + H2O [peroxisome] + NAD+ [peroxisome] + 1.5288e-07 prot_Q08426 [extracellular] + 1.5288e-07 prot_P09110 [extracellular] + 1.5288e-07 prot_P51659 [extracellular] => acetyl-CoA [peroxisome] + H+ [peroxisome] + NADH [peroxisome] + octanoyl-CoA [peroxisome] | several | - | ACAA1 and EHHADH and HSD17B4 | -
Fatty Acid Beta Xoidation (C12:1->C10), Peroxisomal (No1) | (2E)-dodecenoyl-CoA [peroxisome] + CoA [peroxisome] + H2O [peroxisome] + NAD+ [peroxisome] + 1.5288e-07 prot_Q08426 [extracellular] + 1.5288e-07 prot_P09110 [extracellular] + 1.5288e-07 prot_P51659 [extracellular] => acetyl-CoA [peroxisome] + decanoyl-CoA [peroxisome] + H+ [peroxisome] + NADH [peroxisome] | several | - | ACAA1 and EHHADH and HSD17B4 | -
Fatty Acid Beta Oxidation (C15Br->C13Br), Peroxisomal (No1) | CoA [peroxisome] + H2O [peroxisome] + NAD+ [peroxisome] + O2 [peroxisome] + Pristanoyl Coenzyme A [peroxisome] + 1.5288e-07 prot_O15254 [extracellular] + 1.5288e-07 prot_Q08426 [extracellular] + 1.5288e-07 prot_P09110 [extracellular] + 1.5288e-07 prot_P51659 [extracellular] => 4,8,12-trimethyltridecanoyl-CoA [peroxisome] + H+ [peroxisome] + H2O2 [peroxisome] + NADH [peroxisome] + propanoyl-CoA [peroxisome] | several | - | ACAA1 and ACOX3 and EHHADH and HSD17B4 | -
Fatty Acid Beta Oxidation (C13Br->C11Br), Peroxisomal (No1) | 4,8,12-trimethyltridecanoyl-CoA [peroxisome] + CoA [peroxisome] + H2O [peroxisome] + NAD+ [peroxisome] + O2 [peroxisome] + 1.5288e-07 prot_O15254 [extracellular] + 1.5288e-07 prot_Q08426 [extracellular] + 1.5288e-07 prot_P09110 [extracellular] + 1.5288e-07 prot_P51659 [extracellular] => acetyl-CoA [peroxisome] + H+ [peroxisome] + H2O2 [peroxisome] + NADH [peroxisome] + 2,6,10-Trimethyl Undecanoyl Coenzyme A [peroxisome] | several | - | ACAA1 and ACOX3 and EHHADH and HSD17B4 | -
Fatty Acid Beta Oxidation (C11Br->C9Br), Peroxisomal (No1) | CoA [peroxisome] + H+ [peroxisome] + H2O [peroxisome] + NAD+ [peroxisome] + O2 [peroxisome] + 2,6,10-Trimethyl Undecanoyl Coenzyme A [peroxisome] + 1.5288e-07 prot_O15254 [extracellular] + 1.5288e-07 prot_Q08426 [extracellular] + 1.5288e-07 prot_P09110 [extracellular] + 1.5288e-07 prot_P51659 [extracellular] => H2O2 [peroxisome] + NADH [peroxisome] + propanoyl-CoA [peroxisome] + 4,8 Dimethylnonanoyl Coenzyme A [peroxisome] | several | - | ACAA1 and ACOX3 and EHHADH and HSD17B4 | -
Fatty Acid Alpha Oxidation (2-Hydroxyphytanoyl Coenzyme A) (NADP), Peroxisomal (No1) | 2-hydroxyphytanoyl-CoA [peroxisome] + H2O [peroxisome] + NADP+ [peroxisome] + 7.4873e-05 prot_P51648 [extracellular] + 7.4873e-05 prot_Q9UJ83 [extracellular] => formyl-CoA [peroxisome] + 2 H+ [peroxisome] + NADPH [peroxisome] + pristanic acid [peroxisome] | several | - | ALDH3A2 and HACL1 | -
RE3072X (reversible) (No1) | 2(S)-pristanal [peroxisome] + formyl-CoA [peroxisome] + 2.0576e-06 prot_Q9UJ83 [extracellular] => 3(S)-2-Hydroxyphytanoyl Coenzyme A [peroxisome] | several | - | HACL1 | -
RE3072X (No1) | 3(S)-2-Hydroxyphytanoyl Coenzyme A [peroxisome] + 2.0576e-06 prot_Q9UJ83 [extracellular] => 2(S)-pristanal [peroxisome] + formyl-CoA [peroxisome] | several | - | HACL1 | -
Fatty Acid Alpha Oxidation (2-Hydroxyphytanoyl Coenzyme A) (NAD), Peroxisomal (No1) | 2-hydroxyphytanoyl-CoA [peroxisome] + H2O [peroxisome] + NAD+ [peroxisome] + 7.9365e-05 prot_P51648 [extracellular] + 7.9365e-05 prot_Q9UJ83 [extracellular] => formyl-CoA [peroxisome] + 2 H+ [peroxisome] + NADH [peroxisome] + pristanic acid [peroxisome] | several | - | ALDH3A2 and HACL1 | -
Fatty Acid Beta Oxidation (C17->C15), Mitochondrial (No1) | CoA [mitochondria] + FAD [mitochondria] + H2O [mitochondria] + heptadecanoyl-CoA [mitochondria] + NAD+ [mitochondria] + 6.825e-06 prot_P49748 [extracellular] + 6.825e-06 prot_P40939 [extracellular] + 6.825e-06 prot_P55084 [extracellular] => acetyl-CoA [mitochondria] + FADH2 [mitochondria] + H+ [mitochondria] + NADH [mitochondria] + pentadecanoyl-CoA [mitochondria] | several | - | ACADVL and HADHA and HADHB | -
Beta Oxidation of Long Chain Fatty Acid (Odd Chain) (arm) | 6 CoA + 6 FAD + 6 H2O + 6 NAD+ + pentadecanoyl-CoA => pmet_FAOXC150m | mitochondria | - | ACADM or ACADS | -
Beta Oxidation of Long Chain Fatty Acid (Odd Chain) (No1) | 1.4468e-05 prot_P11310 [extracellular] + pmet_FAOXC150m [mitochondria] => 6 acetyl-CoA [mitochondria] + 6 FADH2 [mitochondria] + 6 H+ [mitochondria] + 6 NADH [mitochondria] + propanoyl-CoA [mitochondria] | several | - | ACADM | -
Beta Oxidation of Long Chain Fatty Acid (Odd Chain) (No2) | 6.825e-06 prot_P16219 [extracellular] + pmet_FAOXC150m [mitochondria] => 6 acetyl-CoA [mitochondria] + 6 FADH2 [mitochondria] + 6 H+ [mitochondria] + 6 NADH [mitochondria] + propanoyl-CoA [mitochondria] | several | - | ACADS | -
Fatty Acid Beta Oxidation (C15->C13), Mitochondrial (No1) | CoA [mitochondria] + FAD [mitochondria] + H2O [mitochondria] + NAD+ [mitochondria] + pentadecanoyl-CoA [mitochondria] + 6.825e-06 prot_P49748 [extracellular] + 6.825e-06 prot_P40939 [extracellular] + 6.825e-06 prot_P55084 [extracellular] => acetyl-CoA [mitochondria] + FADH2 [mitochondria] + H+ [mitochondria] + NADH [mitochondria] + Tridecanoyl Coenzyme A [mitochondria] | several | - | ACADVL and HADHA and HADHB | -
Fatty Acid Beta Oxidation (C13->C11), Mitochondrial (No1) | CoA [mitochondria] + FAD [mitochondria] + H2O [mitochondria] + NAD+ [mitochondria] + Tridecanoyl Coenzyme A [mitochondria] + 6.825e-06 prot_P49748 [extracellular] + 6.825e-06 prot_P40939 [extracellular] + 6.825e-06 prot_P55084 [extracellular] => acetyl-CoA [mitochondria] + FADH2 [mitochondria] + H+ [mitochondria] + NADH [mitochondria] + Undecanoyl Coenzyme A [mitochondria] | several | - | ACADVL and HADHA and HADHB | -
Fatty Acid Beta Oxidation (C11->C9), Mitochondrial (No1) | CoA [mitochondria] + FAD [mitochondria] + H2O [mitochondria] + NAD+ [mitochondria] + Undecanoyl Coenzyme A [mitochondria] + 1.5288e-07 prot_P11310 [extracellular] + 1.5288e-07 prot_P30084 [extracellular] + 1.5288e-07 prot_Q16836 [extracellular] + 1.5288e-07 prot_P42765 [extracellular] => acetyl-CoA [mitochondria] + FADH2 [mitochondria] + H+ [mitochondria] + NADH [mitochondria] + Nonanoyl Coenzyme A [mitochondria] | several | - | ACADM and ECHS1 and HADH and ACAA2 | -
Fatty Acid Beta Oxidation (C9->C7), Mitochondrial (No1) | CoA [mitochondria] + FAD [mitochondria] + H2O [mitochondria] + NAD+ [mitochondria] + Nonanoyl Coenzyme A [mitochondria] + 1.5288e-07 prot_P11310 [extracellular] + 1.5288e-07 prot_P30084 [extracellular] + 1.5288e-07 prot_Q16836 [extracellular] + 1.5288e-07 prot_P42765 [extracellular] => acetyl-CoA [mitochondria] + FADH2 [mitochondria] + H+ [mitochondria] + NADH [mitochondria] + Heptanoyl Coenzyme A [mitochondria] | several | - | ACADM and ECHS1 and HADH and ACAA2 | -
Fatty Acid Beta Oxidation (C7->C5), Mitochondrial (No1) | CoA [mitochondria] + FAD [mitochondria] + H2O [mitochondria] + NAD+ [mitochondria] + Heptanoyl Coenzyme A [mitochondria] + 1.5288e-07 prot_P11310 [extracellular] + 1.5288e-07 prot_P30084 [extracellular] + 1.5288e-07 prot_Q16836 [extracellular] + 1.5288e-07 prot_P42765 [extracellular] => acetyl-CoA [mitochondria] + FADH2 [mitochondria] + H+ [mitochondria] + NADH [mitochondria] + Pentanoyl Coenzyme A [mitochondria] | several | - | ACADM and ECHS1 and HADH and ACAA2 | -
Fatty Acid Beta Oxidation (C5->C3), Mitochondrial (No1) | CoA [mitochondria] + FAD [mitochondria] + H2O [mitochondria] + NAD+ [mitochondria] + Pentanoyl Coenzyme A [mitochondria] + 1.5288e-07 prot_P16219 [extracellular] + 1.5288e-07 prot_P30084 [extracellular] + 1.5288e-07 prot_Q16836 [extracellular] + 1.5288e-07 prot_P42765 [extracellular] => acetyl-CoA [mitochondria] + FADH2 [mitochondria] + H+ [mitochondria] + NADH [mitochondria] + propanoyl-CoA [mitochondria] | several | - | ACADS and ECHS1 and HADH and ACAA2 | -
Fatty Acid Beta Oxidation (C18:2->C16:2), Mitochondrial (No1) | CoA [mitochondria] + FAD [mitochondria] + H2O [mitochondria] + linoleoyl-CoA [mitochondria] + NAD+ [mitochondria] + 6.825e-06 prot_P49748 [extracellular] + 6.825e-06 prot_P40939 [extracellular] + 6.825e-06 prot_P55084 [extracellular] => acetyl-CoA [mitochondria] + FADH2 [mitochondria] + H+ [mitochondria] + NADH [mitochondria] + 7,10-Hexadecadienoyl Coenzyme A [mitochondria] | several | - | ACADVL and HADHA and HADHB | -

Subsystem: Fatty acid oxidation